One subsystem of Path2Models BMID000000141894, a genome-scale metabolic model of Clostridium difficile (strain R20291): 1 reaction and 2 genes.
The model assigns no subsystems; reactions are grouped by the KEGG pathway of their KEGG reaction, so a group may be only a fragment of its pathway. Arrows are two-way because the pipeline did not curate directions.

reaction | equation | compartment | EC | gene rule | PMID
(S)-3-hydroxyacyl-CoA:NAD+ oxidoreductase | H(+) + NADH(2-) + 3-oxoadipyl-CoA(5-) <=> 3-hydroxyadipyl-CoA + NAD(+) | intracellular | 1.1.1.157, 1.1.1.35 | CDR20291_0914 or MetaCyc_GJP4_993_MONOMER | -

Genes: CDR20291_0914, MetaCyc_GJP4_993_MONOMER

Subsystem: Caprolactam degradation